940296.3 (emmamglass/PATHGENN): Toluene degradation
Organism: Neisseria gonorrhoeae TCDC-NG08107
4 reactions and 3 genes.
The model file names no subsystems; reactions are grouped by the subsystem or pathway that their identifiers have in BiGG, VMH, KEGG or MetaCyc, so a group may be only a fragment of its pathway.
Gene identifiers with a prefix, such as pkd:F8A10_09165, appear to be sequence matches in KEGG and can belong to other species.

reaction | equation | compartment | EC | gene rule | PMID
rxn16084_c: Dienelactone Hydrolase | 2-Chloro-5-methyl-cis-dienelactone + H2O <=> 2-Chloro-5-methylmaleylacetate + H+ | cytosol | 3.1.1.45 | pkd:F8A10_09165 or xba:C7S18_18470 | -
rxn16082_c: Dienelactone Hydrolase | 3-Chloro-2-methylmaleylacetate + H+ => 3-Chloro-2-methyldienelactone + H2O | cytosol | 3.1.1.45 | pkd:F8A10_09165 or xba:C7S18_18470 | -
rxn02540_c: Toluene,NADPH:oxogen oxidoreductase (2-hydroxylating) | Toluol + NADPH + O2 + H+ => o-Cresol + H2O + NADP | cytosol | 1.14.13.7 | aql:BXU06_12775 | -
rxn02577_c: o-Cresol,NADPH:oxogen oxidoreductase (2-hydroxylating) | NADPH + O2 + H+ + o-Cresol => H2O + NADP + 3-Methylcatechol | cytosol | 1.14.13.7 | aql:BXU06_12775 | -